1496.5987.PATRIC.KEGGprot.bhi (csbl/cdifficile_diet_interactions): Benzoate degradation
Organism: an organism or community that the file does not name
4 reactions and 9 genes.
The model file names no subsystems; reactions are grouped by the subsystem or pathway that their identifiers have in BiGG, VMH, KEGG or MetaCyc, so a group may be only a fragment of its pathway.
Identifiers like bkw:BkAM31D_16425 are KEGG genes, often of other species, which seem to stand in for this genome's matching genes.

1. 2,5-Dihydro-5-oxofuran-2-acetate lyase (decyclizing) (rxn15641_c), EC 5.5.1.1
   cis,cis-Muconate + H+ ⇌ (+)-Muconolactone  (cytosol)
   Genes: bkw:BkAM31D_16425

2. 2-Hydroxymuconate-Semialdehyde Formylhydrolase (rxn01896_c), EC 3.7.1.9
   2-Hydroxymuconic semialdehyde + H2O → Formate + H+ + Oxopent-4-enoate  (cytosol)
   Genes: pnp:IJ22_48610

3. 4-Carboxymuconolactone carboxy-lyase (rxn02483_c), EC 4.1.1.44
   4-Carboxymuconolactone + H+ → CO2 + 3-oxoadipate-enol-lactone  (cytosol)
   Genes: mhu:Mhun_2735 or rsc:RCFBP_11121

4. 4-Carboxymethylbut-3-en-4-olide enol-lactonohydrolase (rxn02144_c), EC 3.1.1.24
   3-oxoadipate-enol-lactone + H2O ⇌ 3-Oxoadipate + H+  (cytosol)
   Genes: prt:AUC31_05655 or hru:Halru_2066 or play:DNR44_016215 or bcl:ABC1120 or fsu:Fisuc_1824